Urea cycle in Bifidobacterium longum E18
Subsystem of AGORA2 Bifidobacterium longum E18, a genome-scale metabolic model of Bifidobacterium longum E18, version 2.01. It holds 6 reactions and 3 genes.

1. N-acetylglutamate synthase (ACGS), EC 2.3.1.1
   Acetyl-CoA + L-glutamate -> N-acetyl-L-glutamate(2-) + CoA + H+  (cytosol)
   Genes: 1322347.3.peg.590
   MetaNetX MNXR30582

2. N-acetyl-g-glutamyl-phosphate reductase (AGPR), EC 1.2.1.38
   2-acetamido-5-oxopentanoate + NADP+ + phosphate <-> N-acetyl-L-gamma-glutamyl phosphate(3-) + H+ + NADPH  (cytosol)
   Genes: 1322347.3.peg.589
   MetaNetX MNXR571

3. L-Glutamate 5-Semialdehyde Dehydratase (Spontaneous) (G5SADs)
   L-Glutamate 5-semialdehyde -> 1-Pyrroline-5-carboxylate + H2O + H+  (cytosol)
   Rhea 28237; KEGG R03314; MetaNetX MNXR99897

4. ornithine carbamoyltransferase (OCBT), EC 2.1.3.3
   Carbamoyl phosphate + Ornithine <-> L-citrulline + H+ + phosphate  (cytosol)
   Genes: 1322347.3.peg.593
   MetaNetX MNXR51003

5. Ornithine Decarboxylase (ORNDC), EC 4.1.1.17
   H+ + Ornithine -> CO2 + Putrescine  (cytosol)
   Rhea 22967; KEGG R00670; MetaNetX MNXR102209

6. Spermidine Synthase (SPMS), EC 2.5.1.16
   S-Adenosylmethioninamine + Putrescine -> 5-Methylthioadenosine + H+ + Spermidine  (cytosol)
   KEGG R01920; MetaNetX MNXR95860